Cardiolipin Biosynthesis CL(14:0/14:0/i-14:0/21:0) (SMP0273596)

Organism: Mus musculus
Category: Metabolite Pathway / Metabolic

Description
Cardiolipin (CL) is an important component of the inner mitochondrial membrane where it constitutes about 20% of the total lipid composition. It is essential for the optimal function of numerous enzymes that are involved in mitochondrial energy metabolism (Wikipedia). Cardiolipin biosynthesis occurs mainly in the mitochondria, but there also exists an alternative synthesis route for CDP-diacylglycerol that takes place in the endoplasmic reticulum. This second route may supplement this pathway. All membrane-localized enzymes are coloured dark green in the image. First, dihydroxyacetone phosphate (or glycerone phosphate) from glycolysis is used by the cytosolic enzyme glycerol-3-phosphate dehydrogenase [NAD(+)] to synthesize sn-glycerol 3-phosphate. Second, the mitochondrial outer membrane enzyme glycerol-3-phosphate acyltransferase esterifies an acyl-group to the sn-1 position of sn-glycerol 3-phosphate to form 1-acyl-sn-glycerol 3-phosphate (lysophosphatidic acid or LPA). Third, the enzyme 1-acyl-sn-glycerol-3-phosphate acyltransferase converts LPA into phosphatidic acid (PA or 1,2-diacyl-sn-glycerol 3-phosphate) by esterifying an acyl-group to the sn-2 position of the glycerol backbone. PA is then transferred to the inner mitochondrial membrane to continue cardiolipin synthesis. Fourth, magnesium-dependent phosphatidate cytidylyltransferase catalyzes the conversion of PA into CDP-diacylglycerol. Fifth, CDP-diacylglycerol--glycerol-3-phosphate 3-phosphatidyltransferase synthesizes phosphatidylglycerophosphate (PGP). Sixth, phosphatidylglycerophosphatase and protein-tyrosine phosphatase dephosphorylates PGP to form phosphatidylglycerol (PG). Last, cardiolipin synthase catalyzes the synthesis of cardiolipin by transferring a phosphatidyl group from a second CDP-diacylglycerol to PG. It requires a divalent metal cation cofactor.

References
PMID 3027100, PMID 3755721, PMID 3015943, PMID 1721057, PMID 16682971, PMID 16141072